Male whole body metabolic reconstruction, Harvetta. (Digital-Metabolic-Twin-Centre/gpuGEM): Transport, mitochondrial (part 2 of 13)
Organism: Homo sapiens
3106 reactions and 50 genes.

213. "Transport of 26-Hydroxycholesterol, Intracellular"
   27-Hydroxycholesterol [mitochondrion] <-> 27-Hydroxycholesterol [cytosol]

214. "Lipid, Flip-Flop Intracellular Transport"
   "5-b-Cholestane-3a ,7a ,12a-triol" [cytosol] <-> "5-b-Cholestane-3a ,7a ,12a-triol" [mitochondrion]

215. Mitochondrial Carrier (Mc) Tcdb:2.A.29.21.1
   Guanosine triphosphate [cytosol] + Guanosine diphosphate [mitochondrion] <-> Guanosine diphosphate [cytosol] + Guanosine triphosphate [mitochondrion]
   Genes: SLC25A6

216. Active Transport
   Putrescine [mitochondrion] <-> Putrescine [cytosol]

217. Postulated Transport Reaction
   (2R)-2-Hydroxy-3-(phosphonatooxy)propanoate [mitochondrion] -> (2R)-2-Hydroxy-3-(phosphonatooxy)propanoate [cytosol]

218. Postulated Transport Reaction
   "3 alpha,7 alpha,26-Trihydroxy-5beta-cholestane" [mitochondrion] <-> "3 alpha,7 alpha,26-Trihydroxy-5beta-cholestane" [cytosol]

219. Vesicular Transport
   L-Tyrosine [cytosol] -> L-Tyrosine [mitochondrion]

220. Facilitated Diffusion
   5-Thymidylic acid [cytosol] <-> 5-Thymidylic acid [mitochondrion]

221. Biosynthesis of Steroids Enzyme Catalyzed
   2 Water + 4a-Methylzymosterol -> 6 Hydrogen Ion + Carbon dioxide + Zymosterol intermediate 2  (endoplasmic reticulum)

222. Transport Reaction
   L-Serine [cytosol] -> L-Serine [mitochondrion]

223. Postulated Transport Reaction
   Oleoyl-CoA [cytosol] <-> Oleoyl-CoA [mitochondrion]

224. Major Facilitator (Mfs) Tcdb:2.A.1.4.7
   Phosphate [mitochondrion] + Glycerol 3-phosphate [cytosol] -> Phosphate [cytosol] + Glycerol 3-phosphate [mitochondrion]
   Genes: SLC37A1

225. Postulated Transport Reaction
   Aminoadipic acid [mitochondrion] + Allysine [cytosol] <-> Aminoadipic acid [cytosol] + Allysine [mitochondrion]

226. Transport of Dihydroxyacetone Phosphate into Cytosol
   Dihydroxyacetone phosphate [mitochondrion] -> Dihydroxyacetone phosphate [cytosol]

227. "Diphopshate Transporter, Mitochondrial"
   Pyrophosphate [cytosol] <-> Pyrophosphate [mitochondrion]

228. Transport of Ubiquinone into Mitochondria
   Ubiquinone-1 [cytosol] <-> Ubiquinone-1 [mitochondrion]

229. "Transport of Glycolate, Mitochondrial"
   Glycolic acid [mitochondrion] <-> Glycolic acid [cytosol]

230. "Transport of 2-Methyl-3-Oxopropanoate, Mitochondrial"
   2-Methyl-3-oxopropanoic acid [cytosol] -> 2-Methyl-3-oxopropanoic acid [mitochondrion]

231. "Transport of Methylmalonate, Mitochondrial"
   Methylmalonic acid [mitochondrion] <-> Methylmalonic acid [cytosol]

232. "Transport of 3-Hydroxypropionate, Mitochondrial"
   Hydroxypropionic acid [cytosol] <-> Hydroxypropionic acid [mitochondrion]

233. "Transport of Phosphatidyl Glycerol Phosphate, Mitochondrial"
   Phosphatidyl Glycerol Phosphate [mitochondrion] <-> Phosphatidyl Glycerol Phosphate [cytosol]

234. "Transport of Phosphatidylglycerol, Endoplasmatic Reticulum"
   Phosphatidylglycerol [mitochondrion] <-> Phosphatidylglycerol [cytosol]

235. "3-Methyl-Crotonyl-Glycine Transport, Mitochondrial"
   3-Methylcrotonoylglycine [mitochondrion] -> 3-Methylcrotonoylglycine [cytosol]

236. "Fatty Acid Intracellular Transport, Mitochondrial"
   Tetracosatetraenoyl CoA [cytosol] <-> Tetracosatetraenoyl CoA [mitochondrion]

237. "Fatty Acid Intracellular Transport, Mitochondrial"
   "Tetracosapentaenoyl coenzyme A, n-6" [cytosol] <-> "Tetracosapentaenoyl coenzyme A, n-6" [mitochondrion]

238. "Fatty Acid Intracellular Transport, Mitochondrial"
   "(9Z,12Z,15Z,18Z,21Z)-Tetracosapentaenoyl Coenzyme A" [cytosol] <-> "(9Z,12Z,15Z,18Z,21Z)-Tetracosapentaenoyl Coenzyme A" [mitochondrion]

239. HMR_0157, EC 6.2.1.3
   Butyryl-CoA [cytosol] -> Butyryl-CoA [mitochondrion]

240. HMR_0587, EC 3.1.1.3
   Cardiolipin [cytosol] <-> Cardiolipin [mitochondrion]

241. Cholate Coenzyme A Ligase, EC 6.2.1.7
   "3a,7a,12a-Trihydroxy-5b-cholestanoic acid" [cytosol] <-> "3a,7a,12a-Trihydroxy-5b-cholestanoic acid" [mitochondrion]
   Genes: SLC27A5 or SLC27A2

242. 7Alpha-Hydroxycholest-4-En-3-One 12Alpha-Hydroxylase, EC 1.14.13.95
   "(25R)-3alpha,7alpha,12alpha-Trihydroxy-5beta-cholestan-26-oyl-CoA" [cytosol] <-> "(25R)-3alpha,7alpha,12alpha-Trihydroxy-5beta-cholestan-26-oyl-CoA" [mitochondrion]
   Genes: CYP8B1

243. HMR_4756, EC 3.1.1.13
   Protoporphyrin IX [cytosol] <-> Protoporphyrin IX [mitochondrion]
   Genes: ABCB6

244. HMR_5420, EC 3.1.1.13
   Fe2+ [cytosol] -> Fe2+ [mitochondrion]
   Genes: SLC25A37 or SLC25A28

245. HMR_8475
   Deoxycytidine [cytosol] <-> Deoxycytidine [mitochondrion]
   Genes: SLC29A1 or SLC29A2

246. HMR_8505, EC 3.1.3.78
   Lactaldehyde [cytosol] <-> Lactaldehyde [mitochondrion]

247. HMR_8510, EC 2.7.1.153
   S-Lactoylglutathione [cytosol] <-> S-Lactoylglutathione [mitochondrion]

248. HMR_8776, EC 2.7.1.137
   Hydroxypyruvic acid [cytosol] <-> Hydroxypyruvic acid [mitochondrion]

249. DCMPtm
   dCMP [mitochondrion] <-> dCMP [cytosol]

250. Uncoupling Protein
   Hydrogen Ion [compartment i] -> Hydrogen Ion [mitochondrion]
   Genes: SLC25A14 or UCP3 or UCP3 or UCP2 or SLC25A14 or UCP1 or SLC25A27

251. "5-Glutamyl-10Fthf Transport, Mitochondrial"
   10-Formyltetrahydrofolate-[Glu](5) [cytosol] -> 10-Formyltetrahydrofolate-[Glu](5) [mitochondrion]

252. 10-Formyltetrahydrofolate Mitochondrial Transport via Diffusion
   10-Formyltetrahydrofolate [cytosol] <-> 10-Formyltetrahydrofolate [mitochondrion]

253. 25-Hydroxyvitamin D2 Transport in Mitochondria
   25-Hydroxyvitamin D2 [cytosol] -> 25-Hydroxyvitamin D2 [mitochondrion]

254. "3-Amino-Isobutyrate Transport, Mitochondrial", EC 2.6.19.4
   (S)-b-aminoisobutyric acid [mitochondrion] -> (S)-b-aminoisobutyric acid [cytosol]
   Genes: ABAT or ABAT

255. 4-Aminobutanoate Mitochondrial Transport via Diffusion
   gamma-Aminobutyric acid [cytosol] <-> gamma-Aminobutyric acid [mitochondrion]

256. "4-Methylpentanal Transport, Mitochondrial"
   4-Methylpentanal [cytosol] <-> 4-Methylpentanal [mitochondrion]

257. Adenosine Faciliated Transport in Mitochondria
   Adenosine [cytosol] <-> Adenosine [mitochondrion]
   Genes: SLC29A1

258. "S-Adenosyl-L-Methionine Reversible Transport, Mitochondrial"
   S-Adenosylmethionine [cytosol] + S-Adenosylhomocysteine [mitochondrion] <-> S-Adenosylhomocysteine [cytosol] + S-Adenosylmethionine [mitochondrion]
   Genes: SLC25A26 or SLC25A26 or SLC25A26

259. "L-Asparagine Transport, Mitochondrial"
   L-Asparagine [cytosol] -> L-Asparagine [mitochondrion]

260. "ADP/ATP Transporter, Mitochondrial", EC 2.7.4.6
   ADP [cytosol] + Adenosine triphosphate [mitochondrion] -> Adenosine triphosphate [cytosol] + ADP [mitochondrion]
   Genes: SLC25A4 or SLC25A6 or SLC25A5

261. Beta-Alanine Reversible Mitochondrial Transport (Diffusion)
   beta-Alanine [cytosol] <-> beta-Alanine [mitochondrion]

262. Cholesterol Intracellular Transport
   Cholesterol [compartment l] <-> Cholesterol [mitochondrion]
   Genes: STARD3

263. Cholesterol Intracellular Transport
   Cholesterol [cytosol] <-> Cholesterol [mitochondrion]

264. "CO2 Transport (Diffusion), Mitochondrial"
   Carbon dioxide [cytosol] <-> Carbon dioxide [mitochondrion]

265. Transport of Coenzyme A
   Coenzyme A [cytosol] <-> Coenzyme A [mitochondrion]
   Genes: SLC25A16

266. "Lipid, Flip-Flop Intracellular Transport"
   All Trans Decaprenyl Diphosphate [cytosol] <-> All Trans Decaprenyl Diphosphate [mitochondrion]

267. Deoyguanosine Transport in Mitochondria
   Deoxyguanosine [cytosol] <-> Deoxyguanosine [mitochondrion]

268. Transport of dUDP via ADP Antiport
   ADP [mitochondrion] + dUDP [cytosol] -> ADP [cytosol] + dUDP [mitochondrion]
   Genes: SLC25A19

269. Transport of dUDP via ATP Antiport
   Adenosine triphosphate [mitochondrion] + dUDP [cytosol] -> Adenosine triphosphate [cytosol] + dUDP [mitochondrion]
   Genes: SLC25A19

270. Transport of dATP via ADP Antiport
   ADP [mitochondrion] + Deoxyadenosine triphosphate [cytosol] -> ADP [cytosol] + Deoxyadenosine triphosphate [mitochondrion]
   Genes: SLC25A19

271. Transport of dATP via ATP Antiport
   Adenosine triphosphate [mitochondrion] + Deoxyadenosine triphosphate [cytosol] -> Adenosine triphosphate [cytosol] + Deoxyadenosine triphosphate [mitochondrion]
   Genes: SLC25A19

272. Transport of dUTP via ADP Antiport
   ADP [mitochondrion] + Deoxyuridine triphosphate [cytosol] -> ADP [cytosol] + Deoxyuridine triphosphate [mitochondrion]
   Genes: SLC25A19

273. Transport of dUTP via ATP Antiport
   Adenosine triphosphate [mitochondrion] + Deoxyuridine triphosphate [cytosol] -> Adenosine triphosphate [cytosol] + Deoxyuridine triphosphate [mitochondrion]
   Genes: SLC25A19

274. Transport of dGTP via ATP Antiport
   Adenosine triphosphate [mitochondrion] + dGTP [cytosol] -> Adenosine triphosphate [cytosol] + dGTP [mitochondrion]
   Genes: SLC25A19

275. Transport of dGTP via ADP Antiport
   ADP [mitochondrion] + dGTP [cytosol] -> ADP [cytosol] + dGTP [mitochondrion]
   Genes: SLC25A19

276. "Transport of Formate, Mitochondrial", EC 4.99.1.1
   Formic acid [mitochondrion] <-> Formic acid [cytosol]

277. Transport of Formate, MitochondrialTransport of Formate, Endoplasmatic Reticulum (Liver)
   Formic acid [bpL] <-> Formic acid [cytosol]

278. L-Glutamine Transport via Electroneutral Transporter
   L-Glutamine [cytosol] -> L-Glutamine [mitochondrion]

279. "Glyoxylate Transport, Mitochondrial"
   Glyoxylic acid [cytosol] <-> Glyoxylic acid [mitochondrion]

280. Transport of Glycerol
   Glycerol [cytosol] <-> Glycerol [mitochondrion]

281. "H2O Transport, Mitochondrial"
   Water [cytosol] <-> Water [mitochondrion]
   Genes: AQP8

282. Hydroxymethylglutaryl Coenzyme A Reversible Mitochondrial Transport
   3-Hydroxy-3-methylglutaryl-CoA [cytosol] <-> 3-Hydroxy-3-methylglutaryl-CoA [mitochondrion]

283. "Transport of Isoleucine, Mitochondrial ", EC 1.1.1.42
   L-Isoleucine [cytosol] <-> L-Isoleucine [mitochondrion]

284. "Transport of L-Leucine, Mitochondrial"
   L-Leucine [cytosol] <-> L-Leucine [mitochondrion]

285. "Transport of L-Lactate via Diffusion, Mitochondrial"
   L-Lactic acid [cytosol] -> L-Lactic acid [mitochondrion]
   Genes: AQP9

286. "Transport of peroxide Anion via Diffusion, Mitochondrial"
   Superoxide [cytosol] <-> Superoxide [mitochondrion]

287. "Transport of Oxygen, (Diffusion)"
   Oxygen [cytosol] <-> Oxygen [mitochondrion]

288. Phosphatidylethanolamine Scramblase
   Phosphatidylethanolamine [cytosol] <-> Phosphatidylethanolamine [mitochondrion]

289. Transport of Heme
   Heme [mitochondrion] <-> Heme [cytosol]

290. "Propionate Transport, Diffusion"
   Propionic acid [cytosol] -> Propionic acid [mitochondrion]

291. "Transport of Pregnenolone, Mitochondrial "
   Pregnenolone [cytosol] <-> Pregnenolone [mitochondrion]

292. "Transport of L-Proline, Mitochondrial"
   L-Proline [cytosol] -> L-Proline [mitochondrion]

293. Phosphatidylserine Flippase
   Water [cytosol] + Adenosine triphosphate [cytosol] + Phosphatidylserine [cytosol] -> Hydrogen Ion [cytosol] + ADP [cytosol] + Phosphate [cytosol] + Phosphatidylserine [mitochondrion]
   Genes: ATP8A1 or ATP10A

294. 4-Methyl-2-Oxopentanoate Mitochondrial Transport via Proton Symport
   Hydrogen Ion [cytosol] + Ketoleucine [cytosol] -> Hydrogen Ion [mitochondrion] + Ketoleucine [mitochondrion]

295. Acetoacetate Mitochondrial Transport via H+ Symport
   Hydrogen Ion [cytosol] + Acetoacetic acid [cytosol] <-> Hydrogen Ion [mitochondrion] + Acetoacetic acid [mitochondrion]
   Genes: SLC16A1

296. Acetate Mitochondrial Transport via Proton Symport
   Hydrogen Ion [cytosol] + Acetic acid [cytosol] <-> Hydrogen Ion [mitochondrion] + Acetic acid [mitochondrion]

297. Arginine Mitochondrial Transport via Ornithine Carrier
   Hydrogen Ion [mitochondrion] + L-Arginine [cytosol] <-> Hydrogen Ion [cytosol] + L-Arginine [mitochondrion]
   Genes: SLC25A2 or SLC25A15

298. Mitochondrial Carrier (Mc) Tcdb:2.A.29.19.1
   Hydrogen Ion [cytosol] + L-Lysine [cytosol] + L-Arginine [mitochondrion] -> Hydrogen Ion [mitochondrion] + L-Lysine [mitochondrion] + L-Arginine [cytosol]
   Genes: SLC25A2

299. Mitochondrial Carrier (Mc) Tcdb:2.A.29.19.1
   Hydrogen Ion [cytosol] + L-Lysine [mitochondrion] + L-Arginine [cytosol] -> Hydrogen Ion [mitochondrion] + L-Lysine [cytosol] + L-Arginine [mitochondrion]
   Genes: SLC25A2

300. Mitochondrial Carrier (Mc) Tcdb:2.A.29.19.1
   Hydrogen Ion [cytosol] + Ornithine [cytosol] + L-Arginine [mitochondrion] -> Hydrogen Ion [mitochondrion] + L-Arginine [cytosol] + Ornithine [mitochondrion]
   Genes: SLC25A2

301. Mitochondrial Carrier (Mc) Tcdb:2.A.29.19.1
   Hydrogen Ion [cytosol] + L-Arginine [cytosol] + Ornithine [mitochondrion] -> Hydrogen Ion [mitochondrion] + Ornithine [cytosol] + L-Arginine [mitochondrion]
   Genes: SLC25A2

302. Mitochondrial Carrier (Mc) Tcdb:2.A.29.19.1
   Hydrogen Ion [cytosol] + L-Arginine [mitochondrion] + L-Histidine [cytosol] -> Hydrogen Ion [mitochondrion] + L-Arginine [cytosol] + L-Histidine [mitochondrion]
   Genes: SLC25A2

303. Mitochondrial Carrier (Mc) Tcdb:2.A.29.19.1
   Hydrogen Ion [cytosol] + L-Arginine [cytosol] + L-Histidine [mitochondrion] -> Hydrogen Ion [mitochondrion] + L-Arginine [mitochondrion] + L-Histidine [cytosol]
   Genes: SLC25A2

304. Mitochondrial Carrier (Mc) Tcdb:2.A.29.19.1
   Hydrogen Ion [cytosol] + L-Arginine [mitochondrion] + Citrulline [cytosol] -> Hydrogen Ion [mitochondrion] + L-Arginine [cytosol] + Citrulline [mitochondrion]
   Genes: SLC25A2

305. Mitochondrial Carrier (Mc) Tcdb:2.A.29.19.1
   Hydrogen Ion [cytosol] + L-Arginine [cytosol] + Citrulline [mitochondrion] -> Hydrogen Ion [mitochondrion] + L-Arginine [mitochondrion] + Citrulline [cytosol]
   Genes: SLC25A2

306. Citrulline Mitochondrial Transport via Proton Antiport
   Citrulline [mitochondrion] <-> Citrulline [cytosol]
   Genes: SLC25A2 or SLC25A15

307. Ornithine Mitochondrial Transport Exchange with Citruline
   Hydrogen Ion [cytosol] + Ornithine [mitochondrion] + Citrulline [cytosol] <-> Hydrogen Ion [mitochondrion] + Ornithine [cytosol] + Citrulline [mitochondrion]
   Genes: SLC25A15 or SLC25A2

308. Mitochondrial Carrier (Mc) Tcdb:2.A.29.19.1
   Hydrogen Ion [cytosol] + L-Lysine [cytosol] + Citrulline [mitochondrion] -> Hydrogen Ion [mitochondrion] + L-Lysine [mitochondrion] + Citrulline [cytosol]
   Genes: SLC25A2

309. Mitochondrial Carrier (Mc) Tcdb:2.A.29.19.1
   Hydrogen Ion [cytosol] + L-Lysine [mitochondrion] + Citrulline [cytosol] -> Hydrogen Ion [mitochondrion] + L-Lysine [cytosol] + Citrulline [mitochondrion]
   Genes: SLC25A2

310. Mitochondrial Carrier (Mc) Tcdb:2.A.29.19.1
   Hydrogen Ion [cytosol] + Ornithine [cytosol] + Citrulline [mitochondrion] -> Hydrogen Ion [mitochondrion] + Ornithine [mitochondrion] + Citrulline [cytosol]
   Genes: SLC25A2

311. Mitochondrial Carrier (Mc) Tcdb:2.A.29.19.1
   Hydrogen Ion [cytosol] + Citrulline [cytosol] + L-Histidine [mitochondrion] -> Hydrogen Ion [mitochondrion] + Citrulline [mitochondrion] + L-Histidine [cytosol]
   Genes: SLC25A2

312. Mitochondrial Carrier (Mc) Tcdb:2.A.29.19.1
   Hydrogen Ion [cytosol] + Citrulline [mitochondrion] + L-Histidine [cytosol] -> Hydrogen Ion [mitochondrion] + Citrulline [cytosol] + L-Histidine [mitochondrion]
   Genes: SLC25A2

313. (R)-3-Hydroxybutanoate Mitochondrial Transport via H+ Symport
   Hydrogen Ion [cytosol] + (R)-3-Hydroxybutyric acid [cytosol] <-> Hydrogen Ion [mitochondrion] + (R)-3-Hydroxybutyric acid [mitochondrion]

314. "L-Glutamate Reversible Transport via Proton Symport, Mitochondrial"
   Hydrogen Ion [cytosol] + L-Glutamic acid [cytosol] <-> Hydrogen Ion [mitochondrion] + L-Glutamic acid [mitochondrion]
   Genes: SLC25A18 or SLC25A12 or SLC25A22 or SLC25A13

315. Facilitated Diffusion
   L-Glutamic acid [mitochondrion] + L-Proline [cytosol] -> L-Glutamic acid [cytosol] + L-Proline [mitochondrion]

316. Aspartate-Glutamate Mitochondrial Shuttle
   Hydrogen Ion [cytosol] + L-Glutamic acid [cytosol] + L-Aspartic acid [mitochondrion] -> Hydrogen Ion [mitochondrion] + L-Glutamic acid [mitochondrion] + L-Aspartic acid [cytosol]
   Genes: SLC25A12 or SLC25A13

317. Cysteinesulfinate-Aspartate Mitochondrial Shuttle
   3-Sulfinoalanine [mitochondrion] + L-Aspartic acid [cytosol] <-> 3-Sulfinoalanine [cytosol] + L-Aspartic acid [mitochondrion]
   Genes: SLC25A13 or SLC25A12

318. "Transport of Lysine via Ornithine Carrier, Mitochondrial"
   Hydrogen Ion [mitochondrion] + L-Lysine [cytosol] <-> Hydrogen Ion [cytosol] + L-Lysine [mitochondrion]
   Genes: SLC25A2 or SLC25A15

319. "Transport of Iron (Fe2+), Mitochondrial"
   Hydrogen Ion [cytosol] + Fe2+ [cytosol] -> Hydrogen Ion [mitochondrion] + Fe2+ [mitochondrion]

320. Ornithine Mitochondrial Transport via Proton Antiport
   Hydrogen Ion [cytosol] + Ornithine [mitochondrion] <-> Hydrogen Ion [mitochondrion] + Ornithine [cytosol]
   Genes: SLC25A2 or SLC25A15

321. "Transport of Phenylpyruvate via Proton Symport, Mitochondrial"
   Hydrogen Ion [mitochondrion] + Phenylpyruvic acid [mitochondrion] <-> Hydrogen Ion [cytosol] + Phenylpyruvic acid [cytosol]
   Genes: MPC1 and MPC2

322. "Transport of L-Lactate, Mitochondrial"
   Hydrogen Ion [cytosol] + L-Lactic acid [cytosol] -> Hydrogen Ion [mitochondrion] + L-Lactic acid [mitochondrion]
   Genes: SLC16A1

323. HMR_7757, EC 1.1.1.35, 1.3.3.6, 2.3.1.154, 2.3.1.16, 3.1.2.2, 4.2.1.17, 5.1.99.4, 6.2.1.-
   Hydrogen Ion [cytosol] + Succinyl-CoA [cytosol] <-> Hydrogen Ion [mitochondrion] + Succinyl-CoA [mitochondrion]
   Genes: DBI

324. HMR_7758, EC 1.1.1.35, 1.3.3.6, 2.3.1.154, 2.3.1.16, 3.1.2.2, 4.2.1.17, 5.1.99.4, 6.2.1.-
   Hydrogen Ion [cytosol] + Choloyl-CoA [cytosol] <-> Hydrogen Ion [mitochondrion] + Choloyl-CoA [mitochondrion]
   Genes: DBI

325. Acetone Mitochondrial Transport via Proton Symport
   Hydrogen Ion [cytosol] + Acetone [cytosol] <-> Hydrogen Ion [mitochondrion] + Acetone [mitochondrion]
   Genes: SLC16A1

326. Free Diffusion
   Acetone [mitochondrion] -> Acetone [extracellular space]

327. Pyruvate Mitochondrial Transport via Proton Symport
   Hydrogen Ion [cytosol] + Pyruvic acid [cytosol] -> Hydrogen Ion [mitochondrion] + Pyruvic acid [mitochondrion]
   Genes: SLC16A1

328. Tcdb:2.A.1.13.5 Tcdb:2.A.1.13.1
   Hydrogen Ion [cytosol] + 2-Ketobutyric acid [cytosol] -> Hydrogen Ion [mitochondrion] + 2-Ketobutyric acid [mitochondrion]
   Genes: SLC16A7 or SLC16A1

329. Tcdb:2.A.1.13.5 Tcdb:2.A.1.13.1
   Hydrogen Ion [cytosol] + 2-Ketobutyric acid [mitochondrion] -> Hydrogen Ion [mitochondrion] + 2-Ketobutyric acid [cytosol]
   Genes: SLC16A7 or SLC16A1

330. Mitochondrial Carrier (Mc) Tcdb:2.A.29.19.1, EC 4.2.1.1
   Hydrogen Ion [cytosol] + L-Histidine [cytosol] -> Hydrogen Ion [mitochondrion] + L-Histidine [mitochondrion]
   Genes: SLC25A2

331. Mitochondrial Carrier (Mc) Tcdb:2.A.29.19.1
   Hydrogen Ion [cytosol] + L-Lysine [cytosol] + L-Histidine [mitochondrion] -> Hydrogen Ion [mitochondrion] + L-Lysine [mitochondrion] + L-Histidine [cytosol]
   Genes: SLC25A2

332. Mitochondrial Carrier (Mc) Tcdb:2.A.29.19.1
   Hydrogen Ion [cytosol] + L-Lysine [mitochondrion] + L-Histidine [cytosol] -> Hydrogen Ion [mitochondrion] + L-Lysine [cytosol] + L-Histidine [mitochondrion]
   Genes: SLC25A2

333. Mitochondrial Carrier (Mc) Tcdb:2.A.29.19.1
   Hydrogen Ion [cytosol] + Ornithine [cytosol] + L-Histidine [mitochondrion] -> Hydrogen Ion [mitochondrion] + Ornithine [mitochondrion] + L-Histidine [cytosol]
   Genes: SLC25A2

334. Mitochondrial Carrier (Mc) Tcdb:2.A.29.19.1
   Hydrogen Ion [cytosol] + Ornithine [mitochondrion] + L-Histidine [cytosol] -> Hydrogen Ion [mitochondrion] + Ornithine [cytosol] + L-Histidine [mitochondrion]
   Genes: SLC25A2

335. Mitochondrial Carrier (Mc) Tcdb:2.A.29.19.1
   Hydrogen Ion [cytosol] + L-Histidine [mitochondrion] -> Hydrogen Ion [mitochondrion] + L-Histidine [cytosol]
   Genes: SLC25A2

336. Mitochondrial Carrier (Mc) Tcdb:2.A.29.19.1
   Hydrogen Ion [cytosol] + Ornithine [cytosol] + L-Lysine [mitochondrion] -> Hydrogen Ion [mitochondrion] + L-Lysine [cytosol] + Ornithine [mitochondrion]
   Genes: SLC25A2

337. Mitochondrial Carrier (Mc) Tcdb:2.A.29.19.1
   Hydrogen Ion [cytosol] + L-Lysine [cytosol] + Ornithine [mitochondrion] -> Hydrogen Ion [mitochondrion] + Ornithine [cytosol] + L-Lysine [mitochondrion]
   Genes: SLC25A2

338. Transport Reaction
   Hydrogen Ion [cytosol] + L-Phenylalanine [cytosol] -> Hydrogen Ion [mitochondrion] + L-Phenylalanine [mitochondrion]

339. Transport Reaction
   Hydrogen Ion [cytosol] + L-Phenylalanine [mitochondrion] -> Hydrogen Ion [mitochondrion] + L-Phenylalanine [cytosol]

340. Mitochondrial Carrier (Mc) Tcdb:2.A.29.7.2
   Hydrogen Ion [cytosol] + Oxoglutaric acid [mitochondrion] + Citric acid [cytosol] -> Hydrogen Ion [mitochondrion] + Oxoglutaric acid [cytosol] + Citric acid [mitochondrion]
   Genes: SLC25A1

341. Alpha-Ketoglutarate/Malate Transporter
   Oxoglutaric acid [mitochondrion] + L-Malic acid [cytosol] <-> Oxoglutaric acid [cytosol] + L-Malic acid [mitochondrion]
   Genes: SLC25A11 or SLC25A10

342. Mitochondrial Carrier (Mc) Tcdb:2.A.29.2.2
   Oxoglutaric acid [cytosol] + Succinic acid [mitochondrion] <-> Oxoglutaric acid [mitochondrion] + Succinic acid [cytosol]
   Genes: SLC25A10

343. Mitochondrial Carrier (Mc) Tcdb:2.A.29.7.2
   Oxoglutaric acid [cytosol] + Citric acid [mitochondrion] <-> Oxoglutaric acid [mitochondrion] + Citric acid [cytosol]
   Genes: SLC25A1

344. Mitochondrial Carrier (Mc) Tcdb:2.A.29.7.2
   Oxoglutaric acid [cytosol] + cis-Aconitic acid [mitochondrion] <-> Oxoglutaric acid [mitochondrion] + cis-Aconitic acid [cytosol]
   Genes: SLC25A1

345. Mitochondrial Carrier (Mc) Tcdb:2.A.29.7.2
   Citric acid [mitochondrion] + cis-Aconitic acid [cytosol] <-> Citric acid [cytosol] + cis-Aconitic acid [mitochondrion]
   Genes: SLC25A1

346. Mitochondrial Carrier (Mc) Tcdb:2.A.29.7.2
   Isocitric acid [mitochondrion] + cis-Aconitic acid [cytosol] <-> Isocitric acid [cytosol] + cis-Aconitic acid [mitochondrion]
   Genes: SLC25A1

347. Mitochondrial Carrier (Mc) Tcdb:2.A.29.7.2
   Succinic acid [cytosol] + cis-Aconitic acid [mitochondrion] <-> Succinic acid [mitochondrion] + cis-Aconitic acid [cytosol]
   Genes: SLC25A1

348. Mitochondrial Carrier (Mc) Tcdb:2.A.29.7.2
   L-Malic acid [cytosol] + cis-Aconitic acid [mitochondrion] <-> L-Malic acid [mitochondrion] + cis-Aconitic acid [cytosol]
   Genes: SLC25A1

349. Mitochondrial Carrier (Mc) Tcdb:2.A.29.7.2
   Oxalic acid [cytosol] + cis-Aconitic acid [mitochondrion] <-> cis-Aconitic acid [cytosol] + Oxalic acid [mitochondrion]
   Genes: SLC25A1

350. Mitochondrial Carrier (Mc) Tcdb:2.A.29.7.2
   Hydrogen Ion [cytosol] + Oxoglutaric acid [mitochondrion] + cis-Aconitic acid [cytosol] -> Hydrogen Ion [mitochondrion] + Oxoglutaric acid [cytosol] + cis-Aconitic acid [mitochondrion]
   Genes: SLC25A1

351. Mitochondrial Carrier (Mc) Tcdb:2.A.29.7.2
   Phosphoenolpyruvic acid [cytosol] + cis-Aconitic acid [mitochondrion] -> Phosphoenolpyruvic acid [mitochondrion] + cis-Aconitic acid [cytosol]
   Genes: SLC25A1

352. Mitochondrial Carrier (Mc) Tcdb:2.A.29.7.2
   Hydrogen Ion [cytosol] + Succinic acid [mitochondrion] + cis-Aconitic acid [cytosol] -> Hydrogen Ion [mitochondrion] + Succinic acid [cytosol] + cis-Aconitic acid [mitochondrion]
   Genes: SLC25A1

353. "Succinate Transport, Mitochondrial", EC 2.4.99.8
   Phosphate [mitochondrion] + Succinic acid [cytosol] <-> Phosphate [cytosol] + Succinic acid [mitochondrion]
   Genes: SLC25A10

354. Mitochondrial Carrier (Mc) Tcdb:2.A.29.2.2, EC 4.1.2.27
   Fumaric acid [cytosol] + Succinic acid [mitochondrion] <-> Succinic acid [cytosol] + Fumaric acid [mitochondrion]
   Genes: SLC25A10

355. Mitochondrial Carrier (Mc) Tcdb:2.A.29.2.2
   Fumaric acid [cytosol] + L-Malic acid [mitochondrion] <-> L-Malic acid [cytosol] + Fumaric acid [mitochondrion]
   Genes: SLC25A10

356. "Citrate Transport, Mitochondrial"
   Citric acid [cytosol] + L-Malic acid [mitochondrion] <-> Citric acid [mitochondrion] + L-Malic acid [cytosol]
   Genes: SLC25A1

357. "Citrate Transport, Mitochondrial"
   Citric acid [cytosol] + Phosphoenolpyruvic acid [mitochondrion] <-> Phosphoenolpyruvic acid [cytosol] + Citric acid [mitochondrion]
   Genes: SLC25A1

358. Mitochondrial Carrier (Mc) Tcdb:2.A.29.7.2
   Citric acid [cytosol] + Succinic acid [mitochondrion] <-> Citric acid [mitochondrion] + Succinic acid [cytosol]
   Genes: SLC25A1

359. Mitochondrial Carrier (Mc) Tcdb:2.A.29.7.2
   Citric acid [cytosol] + Isocitric acid [mitochondrion] <-> Citric acid [mitochondrion] + Isocitric acid [cytosol]
   Genes: SLC25A1

360. Mitochondrial Carrier (Mc) Tcdb:2.A.29.7.2
   Citric acid [mitochondrion] + Oxalic acid [cytosol] <-> Citric acid [cytosol] + Oxalic acid [mitochondrion]
   Genes: SLC25A1

361. Mitochondrial Carrier (Mc) Tcdb:2.A.29.7.2
   Hydrogen Ion [cytosol] + Citric acid [cytosol] + Succinic acid [mitochondrion] -> Hydrogen Ion [mitochondrion] + Citric acid [mitochondrion] + Succinic acid [cytosol]
   Genes: SLC25A1

362. Mitochondrial Carrier (Mc) Tcdb:2.A.29.2.2
   Succinic acid [cytosol] + Sulfate [mitochondrion] <-> Sulfate [cytosol] + Succinic acid [mitochondrion]
   Genes: SLC25A10

363. "Malate:Sulfate Antiport, Mitochondrial"
   L-Malic acid [cytosol] + Sulfate [mitochondrion] <-> L-Malic acid [mitochondrion] + Sulfate [cytosol]
   Genes: SLC25A10

364. "Malate:Sulfite Antiport, Mitochondrial"
   Sulfite [mitochondrion] + L-Malic acid [cytosol] <-> Sulfite [cytosol] + L-Malic acid [mitochondrion]
   Genes: SLC25A10

365. "Malate Transport, Mitochondrial"
   Phosphate [mitochondrion] + L-Malic acid [cytosol] <-> Phosphate [cytosol] + L-Malic acid [mitochondrion]
   Genes: SLC25A10

366. Mitochondrial Carrier (Mc) Tcdb:2.A.29.7.2
   Isocitric acid [mitochondrion] + L-Malic acid [cytosol] <-> L-Malic acid [mitochondrion] + Isocitric acid [cytosol]
   Genes: SLC25A1

367. Mitochondrial Carrier (Mc) Tcdb:2.A.29.7.2
   Isocitric acid [mitochondrion] + Succinic acid [cytosol] <-> Isocitric acid [cytosol] + Succinic acid [mitochondrion]
   Genes: SLC25A1

368. Mitochondrial Carrier (Mc) Tcdb:2.A.29.7.2
   Isocitric acid [mitochondrion] + Oxalic acid [cytosol] <-> Isocitric acid [cytosol] + Oxalic acid [mitochondrion]
   Genes: SLC25A1

369. Mitochondrial Carrier (Mc) Tcdb:2.A.29.7.2
   Hydrogen Ion [cytosol] + Oxoglutaric acid [mitochondrion] + Isocitric acid [cytosol] -> Hydrogen Ion [mitochondrion] + Oxoglutaric acid [cytosol] + Isocitric acid [mitochondrion]
   Genes: SLC25A1

370. Mitochondrial Carrier (Mc) Tcdb:2.A.29.2.7
   Oxoglutaric acid [cytosol] + Phosphate [mitochondrion] -> Phosphate [cytosol] + Oxoglutaric acid [mitochondrion]
   Genes: SLC25A10

371. Mitochondrial Carrier (Mc) Tcdb:2.A.29.2.1
   Oxoglutaric acid [mitochondrion] + Glutathione [cytosol] <-> Oxoglutaric acid [cytosol] + Glutathione [mitochondrion]
   Genes: SLC25A11

372. Mitochondrial Carrier (Mc) Tcdb:2.A.29.2.7
   Phosphate [mitochondrion] + Glutathione [cytosol] <-> Phosphate [cytosol] + Glutathione [mitochondrion]
   Genes: SLC25A10

373. Mitochondrial Carrier (Mc) Tcdb:2.A.29.7.2
   Phosphoenolpyruvic acid [cytosol] + Isocitric acid [mitochondrion] -> Phosphoenolpyruvic acid [mitochondrion] + Isocitric acid [cytosol]
   Genes: SLC25A1

374. Mitochondrial Carrier (Mc) Tcdb:2.A.29.7.2
   Hydrogen Ion [cytosol] + Isocitric acid [cytosol] + Succinic acid [mitochondrion] -> Hydrogen Ion [mitochondrion] + Isocitric acid [mitochondrion] + Succinic acid [cytosol]
   Genes: SLC25A1

375. Mitochondrial Carrier (Mc) Tcdb:2.A.29.2.2
   Sulfite [mitochondrion] + Succinic acid [cytosol] <-> Sulfite [cytosol] + Succinic acid [mitochondrion]
   Genes: SLC25A10

376. Mitochondrial Carrier (Mc) Tcdb:2.A.29.2.2
   Sulfite [mitochondrion] + Malonic acid [cytosol] <-> Sulfite [cytosol] + Malonic acid [mitochondrion]
   Genes: SLC25A10

377. Mitochondrial Carrier (Mc) Tcdb:2.A.29.2.2
   Phosphate [mitochondrion] + Malonic acid [cytosol] <-> Phosphate [cytosol] + Malonic acid [mitochondrion]
   Genes: SLC25A10

378. Mitochondrial Carrier (Mc) Tcdb:2.A.29.2.2
   Sulfate [mitochondrion] + Malonic acid [cytosol] <-> Sulfate [cytosol] + Malonic acid [mitochondrion]
   Genes: SLC25A10

379. Mitochondrial Carrier (Mc) Tcdb:2.A.29.7.2
   Hydrogen Ion [cytosol] + L-Malic acid [mitochondrion] + Isocitric acid [cytosol] -> Hydrogen Ion [mitochondrion] + Isocitric acid [mitochondrion] + L-Malic acid [cytosol]
   Genes: SLC25A1

380. Mitochondrial Carrier (Mc) Tcdb:2.A.29.7.2
   Hydrogen Ion [cytosol] + Isocitric acid [cytosol] + Oxalic acid [mitochondrion] -> Hydrogen Ion [mitochondrion] + Isocitric acid [mitochondrion] + Oxalic acid [cytosol]
   Genes: SLC25A1

381. Mitochondrial Carrier (Mc) Tcdb:2.A.29.2.7
   Phosphate [mitochondrion] + Oxalic acid [cytosol] <-> Phosphate [cytosol] + Oxalic acid [mitochondrion]
   Genes: SLC25A10

382. Mitochondrial Carrier (Mc) Tcdb:2.A.29.7.2
   Hydrogen Ion [cytosol] + Citric acid [cytosol] + Oxalic acid [mitochondrion] -> Hydrogen Ion [mitochondrion] + Citric acid [mitochondrion] + Oxalic acid [cytosol]
   Genes: SLC25A1

383. Mitochondrial Carrier (Mc) Tcdb:2.A.29.7.2
   Hydrogen Ion [cytosol] + cis-Aconitic acid [cytosol] + Oxalic acid [mitochondrion] -> Hydrogen Ion [mitochondrion] + Oxalic acid [cytosol] + cis-Aconitic acid [mitochondrion]
   Genes: SLC25A1

384. Mitochondrial Carrier (Mc) Tcdb:2.A.29.7.2
   Hydrogen Ion [cytosol] + L-Malic acid [mitochondrion] + cis-Aconitic acid [cytosol] -> Hydrogen Ion [mitochondrion] + L-Malic acid [cytosol] + cis-Aconitic acid [mitochondrion]
   Genes: SLC25A1

385. Formiminotetrahydrofolate Cyclodeaminase (Ec 4.3.1.4), EC 3.2.1.18
   2 Hydrogen Ion + 5-Formiminotetrahydrofolic acid <-> Ammonia + "5,10-Methenyltetrahydrofolic acid"  (cytosol)
   Genes: FTCD or FTCD

386. "Transport of 7Z, 10Z-Hexadecadienoic Acid into Cytosol"
   Hydrogen Ion [cytosol] + "7Z,10Z-Hexadecadienoic Acid" [mitochondrion] -> Hydrogen Ion [mitochondrion] + "7Z,10Z-Hexadecadienoic Acid" [cytosol]
   Genes: UCP1

387. Thymd Transport
   Thymidine [cytosol] <-> Thymidine [mitochondrion]
   Genes: SLC29A1

388. Valine Reversible Mitochondrial Transport
   L-Valine [cytosol] <-> L-Valine [mitochondrion]

389. "Lipid, Flip-Flop Intracellular Transport"
   "3a,7a-Dihydroxy-5b-cholestane" [cytosol] <-> "3a,7a-Dihydroxy-5b-cholestane" [mitochondrion]

390. "Lipid, Flip-Flop Intracellular Transport"
   "5-b-Cholestane-3a ,7a ,12a-triol" [cytosol] <-> "5-b-Cholestane-3a ,7a ,12a-triol" [mitochondrion]

391. Mitochondrial Carrier (Mc) Tcdb:2.A.29.21.1
   Guanosine triphosphate [cytosol] + Guanosine diphosphate [mitochondrion] <-> Guanosine diphosphate [cytosol] + Guanosine triphosphate [mitochondrion]
   Genes: SLC25A6

392. Free Diffusion
   Ammonia [cytosol] <-> Ammonia [mitochondrion]

393. Active Transport
   Putrescine [mitochondrion] <-> Putrescine [cytosol]

394. Postulated Transport Reaction
   Thymine [cytosol] -> Thymine [mitochondrion]

395. Postulated Transport Reaction
   (2R)-2-Hydroxy-3-(phosphonatooxy)propanoate [mitochondrion] -> (2R)-2-Hydroxy-3-(phosphonatooxy)propanoate [cytosol]

396. Facilitated Diffusion
   2'-Deoxyguanosine 5'-monophosphate [mitochondrion] -> 2'-Deoxyguanosine 5'-monophosphate [cytosol]

397. Facilitated Diffusion
   Folic acid [cytosol] -> Folic acid [mitochondrion]

398. Facilitated Diffusion
   Palmityl-CoA [mitochondrion] <-> Palmityl-CoA [cytosol]

399. Facilitated Diffusion
   Dihydrothymine [mitochondrion] -> Dihydrothymine [cytosol]

400. Postulated Transport Reaction
   "3 alpha,7 alpha,26-Trihydroxy-5beta-cholestane" [mitochondrion] <-> "3 alpha,7 alpha,26-Trihydroxy-5beta-cholestane" [cytosol]

401. Vesicular Transport
   L-Tyrosine [cytosol] -> L-Tyrosine [mitochondrion]

402. Facilitated Diffusion
   5-Thymidylic acid [cytosol] <-> 5-Thymidylic acid [mitochondrion]

403. Biosynthesis of Steroids Enzyme Catalyzed
   2 Water + 4a-Methylzymosterol -> 6 Hydrogen Ion + Carbon dioxide + Zymosterol intermediate 2  (endoplasmic reticulum)

404. Postulated Transport Reaction, EC 6.2.1.3
   Propionyl-CoA [cytosol] <-> Propionyl-CoA [mitochondrion]

405. Transport Reaction, EC 4.4.1.22
   L-Alanine [cytosol] -> L-Alanine [mitochondrion]

406. Transport Reaction
   L-Serine [cytosol] -> L-Serine [mitochondrion]

407. Transport Reaction, EC 1.3.1.72
   L-Methionine [cytosol] -> L-Methionine [mitochondrion]

408. Transport Reaction
   L-Cysteine [cytosol] -> L-Cysteine [mitochondrion]

409. Transport Reaction, EC 6.3.2.17
   L-Threonine [cytosol] -> L-Threonine [mitochondrion]

410. Postulated Transport Reaction
   Oleoyl-CoA [cytosol] <-> Oleoyl-CoA [mitochondrion]

411. Postulated Transport Reaction
   Palmitoleyl CoA [cytosol] <-> Palmitoleyl CoA [mitochondrion]

412. Major Facilitator (Mfs) Tcdb:2.A.1.4.7
   Phosphate [mitochondrion] + Glycerol 3-phosphate [cytosol] -> Phosphate [cytosol] + Glycerol 3-phosphate [mitochondrion]
   Genes: SLC37A1

413. Postulated Transport Reaction
   Aminoadipic acid [mitochondrion] + Allysine [cytosol] <-> Aminoadipic acid [cytosol] + Allysine [mitochondrion]

414. Transport of dCTP into Mitochondria
   dCTP [cytosol] -> dCTP [mitochondrion]

415. Transport of Dihydroxyacetone Phosphate into Cytosol
   Dihydroxyacetone phosphate [mitochondrion] -> Dihydroxyacetone phosphate [cytosol]

416. "Diphopshate Transporter, Mitochondrial"
   Pyrophosphate [cytosol] <-> Pyrophosphate [mitochondrion]

417. Transport of Ubiquinone into Mitochondria
   Ubiquinone-1 [cytosol] <-> Ubiquinone-1 [mitochondrion]

418. Intra-Cellular Transport of Acetyl-Threonine
   Acetyl-Threonine [mitochondrion] <-> Acetyl-Threonine [cytosol]

419. "Transport of N-Acetylmethionine, Intracellular"
   N-Acetyl-L-methionine [cytosol] <-> N-Acetyl-L-methionine [mitochondrion]

420. "Transport of Prostaglandin A2, Intracellular"
   Prostaglandin A2 [mitochondrion] <-> Prostaglandin A2 [cytosol]

421. "Transport of Phenylacetylglycine, Mitochondrial"
   Phenylacetylglycine [mitochondrion] <-> Phenylacetylglycine [cytosol]

422. Intracellular Transport of Pacald
   Phenylacetaldehyde [cytosol] <-> Phenylacetaldehyde [mitochondrion]

423. "Transport of Phosphatidate, Mitochondrial"
   Phosphatidate [cytosol] <-> Phosphatidate [mitochondrion]

424. "Transport of 2-Methyl-3-Oxopropanoate, Mitochondrial"
   2-Methyl-3-oxopropanoic acid [cytosol] -> 2-Methyl-3-oxopropanoic acid [mitochondrion]

425. "Transport of Methylmalonate, Mitochondrial"
   Methylmalonic acid [mitochondrion] <-> Methylmalonic acid [cytosol]

426. "Transport of Phosphatidyl Glycerol Phosphate, Mitochondrial"
   Phosphatidyl Glycerol Phosphate [mitochondrion] <-> Phosphatidyl Glycerol Phosphate [cytosol]

427. "Transport of Prostaglandin E2, Mitochondrial"
   Prostaglandin E2 [mitochondrion] <-> Prostaglandin E2 [cytosol]

428. "Transport of Phosphatidylglycerol, Endoplasmatic Reticulum"
   Phosphatidylglycerol [mitochondrion] <-> Phosphatidylglycerol [cytosol]

429. Transport of N-Acetyl-L-Cysteine into Cytosol
   N-Acetyl-L-Cysteine [mitochondrion] <-> N-Acetyl-L-Cysteine [cytosol]

430. Transport of Agmatinium into Cytosol
   Agmatine [mitochondrion] <-> Agmatine [cytosol]

431. "Transport of Trans-4-Coumarate, Mitochondrial"
   4-Hydroxycinnamic acid [mitochondrion] <-> 4-Hydroxycinnamic acid [cytosol]

432. HMR_0182, EC 6.2.1.3
   Decanoyl-CoA (n-C10:0CoA) [cytosol] <-> Decanoyl-CoA (n-C10:0CoA) [mitochondrion]

433. Cholate Coenzyme A Ligase, EC 6.2.1.7
   "3a,7a,12a-Trihydroxy-5b-cholestanoic acid" [cytosol] <-> "3a,7a,12a-Trihydroxy-5b-cholestanoic acid" [mitochondrion]
   Genes: SLC27A5 or SLC27A2

434. 7Alpha-Hydroxycholest-4-En-3-One 12Alpha-Hydroxylase, EC 1.14.13.95
   "(25R)-3alpha,7alpha,12alpha-Trihydroxy-5beta-cholestan-26-oyl-CoA" [cytosol] <-> "(25R)-3alpha,7alpha,12alpha-Trihydroxy-5beta-cholestan-26-oyl-CoA" [mitochondrion]
   Genes: CYP8B1

435. Carnitine O-Acetyltransferase, EC 2.3.1.7
   Coenzyme A + Dodecanoylcarnitine <-> L-Carnitine + Lauroyl-CoA  (mitochondrion)
   Genes: CRAT or CPT2

436. Facilitated Diffusion
   L-Carnitine [cytosol] + Palmitoleoyl-Carnitine [mitochondrion] <-> L-Carnitine [mitochondrion] + Palmitoleoyl-Carnitine [cytosol]

437. Facilitated Diffusion
   L-Carnitine [cytosol] + Malonylcarnitine [mitochondrion] <-> L-Carnitine [mitochondrion] + Malonylcarnitine [cytosol]

438. Mitochondrial Carrier (Mc) Tcdb:2.A.29.8.3
   L-Acetylcarnitine [cytosol] + L-Carnitine [mitochondrion] <-> L-Acetylcarnitine [mitochondrion] + L-Carnitine [cytosol]
   Genes: SLC25A20

439. Facilitated Diffusion
   L-Carnitine [cytosol] + C20:4 Carnitine [compartment x] -> C20:4 Carnitine [cytosol] + L-Carnitine [compartment x]

440. HMR_2757
   L-Carnitine [cytosol] + C20:4 Carnitine [mitochondrion] <-> L-Carnitine [mitochondrion] + C20:4 Carnitine [cytosol]
   Genes: SLC22A9 or SLC22A1 or SLC25A20 or SLC25A29 or SLC22A4

441. Mitochondrial Carrier (Mc) Tcdb:2.A.29.8.3
   L-Carnitine [mitochondrion] + L-Octanoylcarnitine [cytosol] <-> L-Carnitine [cytosol] + L-Octanoylcarnitine [mitochondrion]
   Genes: SLC25A20

442. Mitochondrial Carrier (Mc) Tcdb:2.A.29.8.3
   L-Carnitine [mitochondrion] + L-Palmitoylcarnitine [cytosol] <-> L-Carnitine [cytosol] + L-Palmitoylcarnitine [mitochondrion]
   Genes: SLC25A20

443. Mitochondrial Carrier (Mc) Tcdb:2.A.29.8.3
   L-Carnitine [mitochondrion] + Oleoylcarnitine [cytosol] <-> L-Carnitine [cytosol] + Oleoylcarnitine [mitochondrion]
   Genes: SLC25A20